Cofactor and Prosthetic Group Biosynthesis Terpenoid backbone biosynthesis in Pseudomonas putida KT2440
Subsystem of iJNP4SB_ME (SBGlab/PET2PHA), a genome-scale metabolic model of Pseudomonas putida KT2440. It holds 12 reactions and 11 genes.

1. 1 deoxy D xylulose 5 phosphate synthase, EC 2.2.1.7
   H + Pyruvate + Glyceraldehyde 3 phosphate -> CO2 + 1 deoxy D xylulose 5 phosphate  (cytosol)
   Genes: PP_0527

2. 1 deoxy D xylulose reductoisomerase, EC 1.1.1.267
   H + Nicotinamide adenine dinucleotide phosphate reduced + 1 deoxy D xylulose 5 phosphate -> NADP+ + 2 C methyl D erythritol 4 phosphate  (cytosol)
   Genes: PP_1597

3. 2 C methyl D erythritol 4 phosphate cytidylyltransferase, EC 2.7.7.60
   H + CTP + 2 C methyl D erythritol 4 phosphate -> Diphosphate + 4 cytidine 5 diphospho 2 C methyl D erythritol  (cytosol)
   Genes: PP_1614

4. 4 cytidine 5 diphospho 2 C methyl D erythritol kinase, EC 2.7.1.148
   ATP + 4 cytidine 5 diphospho 2 C methyl D erythritol -> ADP + H + 2 phospho 4 cytidine 5 diphospho 2 C methyl D erythritol  (cytosol)
   Genes: PP_0723

5. 2 C methyl D erythritol 2 4 cyclodiphosphate synthase, EC 4.6.1.12
   2 phospho 4 cytidine 5 diphospho 2 C methyl D erythritol -> CMP + 2 C methyl D erythritol 2 4 cyclodiphosphate  (cytosol)
   Genes: PP_1618

6. 2C methyl D erythritol 2 4 cyclodiphosphate dehydratase
   H + 2 Flavodoxin_reduced + 2 C methyl D erythritol 2 4 cyclodiphosphate -> H2O + 1 hydroxy 2 methyl 2 E butenyl 4 diphosphate + 2 flavodoxin semi oxidized  (cytosol)
   Genes: PP_1625 and PP_0853

7. 1 hydroxy 2 methyl 2 E butenyl 4 diphosphate reductase dmpp, EC 1.17.1.2
   H + Nicotinamide adenine dinucleotide reduced + 1 hydroxy 2 methyl 2 E butenyl 4 diphosphate -> H2O + NAD+ + Dimethylallyl_diphosphate  (cytosol)
   Genes: PP_0606

8. dimethylallyltranstransferase, EC 2.5.1.1
   Dimethylallyl_diphosphate + Isopentenyl_diphosphate -> Diphosphate + Geranyl_diphosphate  (cytosol)
   Genes: PP_0528

9. geranyltranstransferase, EC 2.5.1.10
   Isopentenyl_diphosphate + Geranyl_diphosphate -> Diphosphate + Farnesyl_diphosphate  (cytosol)
   Genes: PP_0528

10. Undecaprenyl diphosphate synthase, EC 2.5.1, 2.5.1.31, 2.5.1.
   8 Isopentenyl_diphosphate + Farnesyl_diphosphate -> 8 Diphosphate + Undecaprenyl_diphosphate  (cytosol)
   Genes: PP_1595

11. isopentenyl diphosphate D isomerase, EC 5.3.3.2
   Isopentenyl_diphosphate <-> Dimethylallyl_diphosphate  (cytosol)
   Genes: PP_0565

12. 1 hydroxy 2 methyl 2 E butenyl 4 diphosphate reductase ipdp, EC 1.17.1.2
   H + Nicotinamide adenine dinucleotide reduced + 1 hydroxy 2 methyl 2 E butenyl 4 diphosphate -> H2O + NAD+ + Isopentenyl_diphosphate  (cytosol)
   Genes: PP_0606